# Streptomycin biosynthesis - Arsenophonus endosymbiont of Aleurodicus dispersus
KEGG pathway aen00521
Organism: Arsenophonus endosymbiont of Aleurodicus dispersus (Prokaryotes > Bacteria > Enterobacteria > Arsenophonus)
Projected from a reference pathway through KEGG orthologs, so not all of it need apply to this organism.
Only part of this genome's gene assignments is listed here.
Class: Metabolism > Biosynthesis of other secondary metabolites

Reactions:
- 1D-myo-Inositol 3-phosphate => myo-Inositol. 1D-myo-Inositol 3-phosphate + H2O <=> myo-Inositol + Orthophosphate (R01187, EC 3.1.3.25). Catalysed by myo-inositol-1(or 4)-monophosphatase: suhB (ARADI_0370).
